One subsystem of Parabacteroides johnsonii DSM 18315 (cgj-tang/MAMBO_MCMC_run), a genome-scale metabolic model of Parabacteroides johnsonii DSM 18315: 23 reactions and 25 genes.
The model file names no subsystems; reactions are grouped by the subsystem or pathway that their identifiers have in BiGG, VMH, KEGG or MetaCyc, so a group may be only a fragment of its pathway.

1. acetylornithine transaminase, EC 2.6.1.11
   N(2)-acetyl-L-ornithine + 2-Oxoglutarate ⇌ 2-acetamido-5-oxopentanoate + L-glutamate(1-)  (cytosol)
   Genes: 537006.5.peg.3222 [g39]

2. N-acetyl-g-glutamyl-phosphate reductase, EC 1.2.1.38
   2-acetamido-5-oxopentanoate + NADP+ + phosphate ⇌ N-acetyl-L-gamma-glutamyl phosphate(3-) + H+ + NADPH  (cytosol)
   Genes: 537006.5.peg.3221 [g66]

3. N-acetylglutamate synthase, EC 2.3.1.1
   Acetyl-CoA + L-glutamate(1-) → N-acetyl-L-glutamate(2-) + CoA + H+  (cytosol)
   Genes: 537006.5.peg.3219 [g29]

4. acetylglutamate kinase, EC 2.7.2.8
   N-acetyl-L-glutamate(2-) + ATP → N-acetyl-L-gamma-glutamyl phosphate(3-) + ADP  (cytosol)
   Genes: 537006.5.peg.2503 [g28]

5. glutamate 5-kinase, EC 2.7.2.11
   ATP + L-glutamate(1-) → ADP + L-Glutamate 5-phosphate  (cytosol)
   Genes: 537006.5.peg.3234 [g310]

6. Glutamate-5-semialdehyde dehydrogenase, reversible, EC 1.2.1.41
   L-Glutamate 5-phosphate + H+ + NADPH ⇌ L-Glutamate 5-semialdehyde + NADP+ + phosphate  (cytosol)
   Genes: 537006.5.peg.3236 [g282]

7. L-glutamate 5-semialdehyde dehydratase (spontaneous), EC 2.4.1.38
   L-Glutamate 5-semialdehyde → 1-Pyrroline-5-carboxylate + H2O + H+  (cytosol)

8. 1-pyrroline-5-carboxylate dehydrogenase, EC 1.5.1.12
   1-Pyrroline-5-carboxylate + 2 H2O + NAD+ → L-glutamate(1-) + H+ + NADH  (cytosol)
   Genes: 0000000.0.peg.3230 [g495]

9. L-ProlineNADP+ 5-oxidoreductase, EC 1.5.1.2
   NADP+ + L-proline ⇌ 1-Pyrroline-5-carboxylate + 2 H+ + NADPH  (cytosol)
   Genes: 537006.5.peg.3228 [g496]

10. argininosuccinate lyase, EC 4.3.2.1
   N(omega)-(L-Arginino)succinate ⇌ L-argininium(1+) + Fumarate  (cytosol)
   Genes: 537006.5.peg.3362 [g59] or 537006.5.peg.3388 [g112]

11. arginine decarboxylase, EC 4.1.1.19
   L-argininium(1+) + H+ → agmatinium(2+) + CO2  (cytosol)
   Genes: 0000000.0.peg.2554 [g110]

12. Agmantine deiminase, EC 3.5.3.12
   agmatinium(2+) + H2O → N-Carbamoylputrescine + Ammonium  (cytosol)
   Genes: 0000000.0.peg.1980 [g65]

13. N-Carbamoylputrescine amidase, EC 3.5.1.53
   H2O + 2 H+ + N-Carbamoylputrescine → CO2 + Ammonium + Putrescine  (cytosol)
   Genes: 0000000.0.peg.1981 [g471]

14. carbamoyl-phosphate synthase (glutamine-hydrolysing), EC 6.3.5.5
   2 ATP + L-glutamine + H2O + Bicarbonate → 2 ADP + Carbamoyl phosphate + L-glutamate(1-) + 2 H+ + phosphate  (cytosol)
   Genes: (537006.5.peg.2007 [g152] and 537006.5.peg.2008 [g153]) or 537006.5.peg.3687 [g154]

15. N-acetylornithine carbamoyltransferase, EC 2.1.3.9
   N(2)-acetyl-L-ornithine + Carbamoyl phosphate → N-Acetyl-L-citrulline + phosphate  (cytosol)
   Genes: 537006.5.peg.3237 [g35]

16. N-succinyl-L-ornithine transcarbamylase, EC 2.1.3.11
   Carbamoyl phosphate + N2-Succinyl-L-ornithine → phosphate + N-succinyl-L-citrulline  (cytosol)

17. N-succinyl-L-citrulline desuccinylase (spontaneous)
   H2O + N-succinyl-L-citrulline → L-citrulline + H+ + Succinate  (cytosol)

18. putative succinylornthine synthesis (hypothetical reaction)
   Ornithine + Succinate → H2O + N2-Succinyl-L-ornithine  (cytosol)

19. L-erythro-4-Hydroxyglutamate:2-oxoglutarate aminotransferase, EC 2.6.1.1
   2-Oxoglutarate + erythro-4-hydroxy-L-glutamate(1-) → 4-hydroxy-2-oxoglutarate(2-) + L-glutamate(1-)  (cytosol)
   Genes: 0000000.0.peg.1769 [g246] or 0000000.0.peg.2640 [g247] or 0000000.0.peg.3601 [g248] or 0000000.0.peg.706 [g249] or 0000000.0.peg.970 [g250]

20. 5-methylthioribose-1-phosphate isomerase, EC 5.3.1.23
   5-Methylthio-5-deoxy-D-ribose 1-phosphate ⇌ 5-Methylthio-5-deoxy-D-ribulose 1-phosphate  (cytosol)
   Genes: 0000000.0.peg.3293 [g464]

21. L-ProlineNAD+ 5-oxidoreductase, EC 1.5.1.2
   NAD+ + L-proline → 1-Pyrroline-5-carboxylate + 2 H+ + NADH  (cytosol)
   Genes: 0000000.0.peg.3228 [g557]

22. Spermidine acetyltransferase, EC 2.3.1.57
   Acetyl-CoA + Spermidine → N(1)-acetylspermidinium(2+) + CoA + H+  (cytosol)
   Genes: 0000000.0.peg.1767 [g614]

23. Spermidine acetyltransferase (N8), EC 2.3.1.57
   Acetyl-CoA + Spermidine → CoA + H+ + N(8)-acetylspermidinium(2+)  (cytosol)
   Genes: 0000000.0.peg.1767 [g614]

Subsystem: Arginine and proline metabolism